SRR9274730.asm1 (Gibbons-Lab/2021_microbiome_course_data): Fatty acid activation
Organism: an organism or community that the file does not name
7 reactions and 7 genes.
The model file names no subsystems; reactions are grouped by the subsystem or pathway that their identifiers have in BiGG, VMH, KEGG or MetaCyc, so a group may be only a fragment of its pathway.

1. Fatty acid  CoA ligase  hexadecanoate, EC 6.2.1.3
   ATP + Coenzyme A + Hexadecanoate (n-C16:0) => AMP + Palmitoyl-CoA (n-C16:0CoA) + Diphosphate  (cytosol)
   Genes: k141_105_94 or k141_122_18 or k141_21_41 or k141_2_97 or k141_47_39 or k141_51_9 or k141_52_30

2. Fatty acid  CoA ligase  hexadecenoate
   ATP + Coenzyme A + Hexadecenoate (n-C16:1) => AMP + Hexadecenoyl-CoA (n-C16:1CoA) + Diphosphate  (cytosol)
   Genes: k141_105_94 or k141_21_41 or k141_2_97 or k141_47_39 or k141_51_9 or k141_52_30

3. Fatty acid  CoA ligase  octadecanoate, EC 6.2.1.3
   ATP + Coenzyme A + Octadecanoate (n-C18:0) => AMP + Diphosphate + Stearoyl-CoA (n-C18:0CoA)  (cytosol)
   Genes: k141_122_18 or k141_21_41 or k141_2_97 or k141_47_39 or k141_51_9 or k141_52_30

4. Fatty acid  CoA ligase  octadecenoate
   ATP + Coenzyme A + Octadecenoate (n-C18:1) => AMP + Octadecenoyl-CoA (n-C18:1CoA) + Diphosphate  (cytosol)
   Genes: k141_105_94 or k141_21_41 or k141_2_97 or k141_47_39 or k141_51_9 or k141_52_30

5. Fatty-acid--CoA ligase
   ATP + Coenzyme A + Vaccenic acid => AMP + Diphosphate + Vaccenyl coenzyme A  (cytosol)
   Genes: k141_2_97 or k141_47_39 or k141_52_30

6. Linoleic acid:CoA ligase (AMP-forming), EC 6.2.1.3
   ATP + Coenzyme A + Linoleic acid (all cis C18:2) n-6 => AMP + Linoleic coenzyme A + Diphosphate  (cytosol)
   Genes: k141_21_41 or k141_2_97 or k141_47_39 or k141_51_9 or k141_52_30

7. Fatty-acid--CoA ligase (octanoate), EC 6.2.1.3
   ATP + Coenzyme A + Octanoate (n-C8:0) => AMP + Octanoyl-CoA (n-C8:0CoA) + Diphosphate  (cytosol)
   Genes: k141_21_41 or k141_2_97 or k141_47_39 or k141_51_9 or k141_52_30